Path2Models BMID000000142371: Tyrosine metabolism
Organism: Pseudomonas stutzeri DSM 10701
7 reactions and 9 genes.
The model assigns no subsystems; reactions are grouped by the KEGG pathway of their KEGG reaction, so a group may be only a fragment of its pathway. Arrows are two-way because the pipeline did not curate directions.

1. 3,4-dihydroxyphenylethyleneglycol:NAD+ oxidoreductase (MNXR111_i), EC 1.1.1.1
   3,4-dihydroxyphenylethyleneglycol + NAD(+) ⇌ H(+) + NADH(2-) + 3,4-dihydroxymandelaldehyde  (intracellular)
   Genes: PSJM300_10445 or PSJM300_13870
   KEGG R04880

2. Homogentisate:oxygen 1,2-oxidoreductase (decyclizing) (MNXR2959_i), EC 1.13.11.5
   H(+) + 4-maleylacetoacetate ⇌ homogentisate + dioxygen  (intracellular)
   Genes: PSJM300_08800
   KEGG R02519

3. 4-Hydroxyphenylpyruvate:oxygen oxidoreductase (hydroxylating,decarboxylating) (MNXR120_i), EC 1.13.11.27
   CO(2) + homogentisate ⇌ 3-(4-hydroxyphenyl)pyruvate + dioxygen  (intracellular)
   Genes: PSJM300_16280
   KEGG R02521

4. L-tyrosine:2-oxoglutarate aminotransferase (MNXR32524_i), EC 2.6.1.1, 2.6.1.5, 2.6.1.57, 2.6.1.9
   2-oxoglutarate + L-tyrosine zwitterion ⇌ 3-(4-hydroxyphenyl)pyruvate + L-glutamate  (intracellular)
   Genes: PSJM300_03890 or PSJM300_11405 or PSJM300_07900 or PSJM300_16240
   KEGG R00734

5. L-Tyrosine:oxygen oxidoreductase (deaminating) (MNXR14134_i), EC 1.4.3.2
   H(+) + H2O + dioxygen + L-tyrosine zwitterion ⇌ H(+) + NH4(+) + 3-(4-hydroxyphenyl)pyruvate + hydrogen peroxide  (intracellular)
   Genes: PSJM300_03890 or PSJM300_07900 or PSJM300_11405 or PSJM300_16240
   KEGG R00729

6. L-tyrosine:pyruvate aminotransferase (MNXR18726_i), EC 2.6.1.58
   pyruvate + L-tyrosine zwitterion ⇌ 3-(4-hydroxyphenyl)pyruvate + L-alanine zwitterion  (intracellular)
   Genes: PSJM300_03890 or PSJM300_07900 or PSJM300_11405 or PSJM300_16240
   KEGG R09254

7. 4-fumarylacetoacetate fumarylhydrolase (MNXR2339_i), EC 3.7.1.2
   H2O + 4-fumarylacetoacetate(2-) ⇌ H(+) + acetoacetate + fumarate(2-)  (intracellular)
   Genes: PSJM300_08805
   KEGG R01364

Genes: PSJM300_16280, PSJM300_10445, PSJM300_13870, PSJM300_08800, PSJM300_03890, PSJM300_11405, PSJM300_07900, PSJM300_16240, PSJM300_08805